One subsystem of Generated by homology with MetaCyc database (JunGeng/Microbiota-D3), a genome-scale metabolic model of [Ruminococcus] lactaris ATCC 29176: 4 reactions and 7 genes.

reaction | equation | compartment | EC | gene rule | PMID
cysteine desulfurase;L-cysteine:[protein cysteine] sulfurtransferase | L-cysteine + -Cys- => L-alanine + C15812 | system | - | nifS [WP_005609207.1] or NQ541_RS08915 [WP_005612794.1] | -
1-deoxy-D-xylulose-5-phosphate synthase;1-deoxy-D-xylulose 5-phosphate synthase;1-deoxyxylulose-5-phosphate synthase | D-glyceraldehyde 3-phosphate + H+ + pyruvate => CO2 + 1-deoxy-D-xylulose 5-phosphate | system | 2.2.1.7 | NQ541_RS00175 [WP_005608530.1] or NQ541_RS05300 [WP_005610084.1] or dxs [WP_005610149.1] | -
thiazole synthase;1-deoxy-D-xylulose 5-phosphate:thiol sulfurtransferase | 2-iminoacetate + 1-deoxy-D-xylulose 5-phosphate + C-terminal Gly-NH-CH(2)-C(O)SH residue => 2-[(2R,5Z)-2-carboxy-4-methylthiazol-5(2H)-ylidene]ethyl phosphate + C-terminal Gly-Gly residue + 2 H2O | system | 2.8.1.10 | NQ541_RS11120 [WP_005609113.1] | 14567704
2-iminoacetate synthase | NADPH + S-Adenosyl-L-methionine + L-tyrosine => 5'-deoxyadenosine + 4-methylphenol + 2-iminoacetate + L-methionine + NADP+ + H+ | system | 4.1.99.19 | WP_044904921.1 | 17403671

Subsystem: thiazole biosynthesis I (facultative anaerobic bacteria)